GFM_MEintmetabat11576_SEED_model (celawson87/reverseEcology): genome-scale metabolic model of an organism or community that the file does not name
File MEintmetabat11576.xml in the GitHub repository celawson87/reverseEcology.

The model has 486 reactions, 711 metabolites and 326 genes. Metabolites by compartment: cytosol_0 609, extracellular_0 102.
The model file names no subsystems; reactions are grouped by the subsystem or pathway that their identifiers have in BiGG, VMH, KEGG or MetaCyc, so a group may be only a fragment of its pathway.

Subsystems (reactions, genes):
- Reactions with no subsystem: 107, 110
- Transport: 55, 59
- Exchange and demand reactions: 51, 0
- Purine metabolism: 23, 9
- Fatty acid elongation: 18, 4
- Pyrimidine metabolism: 15, 14
- Glycine, serine and threonine metabolism: 13, 15
- Glycolysis / Gluconeogenesis: 10, 14
- Riboflavin metabolism: 8, 5
- Histidine metabolism: 8, 9
- Valine, leucine and isoleucine degradation: 8, 7
- Arginine and proline metabolism: 8, 10
- Amino sugar and nucleotide sugar metabolism: 7, 7
- Terpenoid backbone biosynthesis: 7, 5
- Lysine biosynthesis: 7, 6
- Valine, leucine and isoleucine biosynthesis: 7, 4
- Fatty acid biosynthesis: 7, 7
- Pentose phosphate pathway: 7, 7
- Vitamin B6 metabolism: 7, 6
- Phenylalanine, tyrosine and tryptophan biosynthesis: 6, 5
- Folate biosynthesis: 6, 2
- Alanine, aspartate and glutamate metabolism: 6, 6
- Galactose metabolism: 6, 3
- Streptomycin biosynthesis: 5, 5
- Citrate cycle (TCA cycle): 5, 5
- Ubiquinone and other terpenoid-quinone biosynthesis: 5, 5
- Nicotinate and nicotinamide metabolism: 5, 3
- Cysteine and methionine metabolism: 4, 4
- Glycerophospholipid metabolism: 4, 2
- Methane metabolism: 4, 4
- One carbon pool by folate: 4, 2
- Pantothenate and CoA biosynthesis: 4, 3
- Peptidoglycan biosynthesis: 3, 2
- Glyoxylate and dicarboxylate metabolism: 3, 2
- Fatty Acid Degradation: 3, 4
- Porphyrin and chlorophyll metabolism: 3, 3
- Pentose and glucuronate interconversions: 2, 2
- Lysine degradation: 2, 8
- Phenylalanine metabolism: 2, 2
- D-Glutamine and D-glutamate metabolism: 2, 2
- Inositol phosphate metabolism: 2, 1
- Lipopolysaccharide biosynthesis: 2, 2
- Glycerolipid metabolism: 2, 6
- Tryptophan metabolism: 2, 2
- Pyruvate metabolism: 1, 1
- superpathway of chorismate metabolism: 1, 1
- D-Alanine metabolism: 1, 1
- Glutathione metabolism: 1, 3
- superpathway of phospholipid biosynthesis I (bacteria): 1, 2
- Fructose and mannose metabolism: 1, 1
- ATP biosynthesis: 1, 2
- sedoheptulose bisphosphate bypass: 1, 1
- beta-Alanine metabolism: 1, 1
- Carbon fixation in photosynthetic organisms: 1, 1
- Biotin metabolism: 1, 1
- Benzoate degradation: 1, 1
- Polyketide sugar unit biosynthesis: 1, 1
- aerobic respiration I (cytochrome c): 1, 1
- enterobacterial common antigen biosynthesis: 1, 1
- choline-O-sulfate degradation: 1, 1
- Carbon fixation pathways in prokaryotes: 1, 1
- (aminomethyl)phosphonate degradation: 1, 1
- Nitrogen metabolism: 1, 0
- aminopropanol phosphate biosynthesis II: 1, 0
- Tropane, piperidine and pyridine alkaloid biosynthesis: 1, 0

Biomass reaction GramNegativeBiomass auto biomass: 0.010648 Dianteisoheptadecanoylphosphatidylglycerol + 0.00309647 FAD + 0.00309647 2-Demethylmenaquinone 8 + 0.241799 L-Isoleucine + 0.50987 Glycine + 0.010648 Diisoheptadecanoylphosphatidylethanolamine + 0.00309647 NADP + 0.427934 L-Alanine + Protein biosynthesis + 0.0761465 L-Cysteine + 0.010648 Diisoheptadecanoylphosphatidylglycerol + 0.00309647 Zn2+ + 0.0250106 core oligosaccharide lipid A + 35.5403 H2O + 0.127801 L-Methionine + 0.154519 L-Phenylalanine + 0.0160207 dGTP + 0.0250106 Peptidoglycan polymer (n subunits) + 0.120677 L-Tyrosine + 0.00309647 CoA + 0.010648 Dianteisoheptadecanoylphosphatidylethanolamine + 0.00309647 Siroheme + 0.135407 GTP + 0.00309647 Cl- + 0.00309647 5-Methyltetrahydrofolate + 0.184355 L-Proline + 0.0908319 UTP + 0.00309647 Tetrahydrofolate + 0.00309647 Cu2+ + 0.352233 L-Valine + 0.010648 Stearoylcardiolipin (B. subtilis) + 0.00309647 10-Formyltetrahydrofolate + 0.375389 L-Leucine + 0.00309647 Spermidine + 0.00309647 Mn2+ + 0.00309647 Mg + 0.200831 L-Aspartate + 0.211073 L-Threonine + 0.285438 L-Lysine + 0.00309647 Putrescine + 0.00309647 Sulfate + 0.010648 Phosphatidylglycerol dioctadecanoyl + 0.010648 Isoheptadecanoylcardiolipin (B. subtilis) + 0.0792636 L-Histidine + 0.0472019 L-Tryptophan + RNA transcription + 0.00309647 TPP + 0.200831 L-Asparagine + 0.0250106 Bactoprenyl diphosphate + 0.179456 L-Serine + 0.219088 L-Glutamine + DNA replication + 0.00309647 Riboflavin + 0.00309647 Ca2+ + 0.0160207 dCTP + 0.00309647 Fe2+ + 0.010648 Anteisoheptadecanoylcardiolipin (B. subtilis) + 0.00309647 GSH + 0.00309647 Pyridoxal phosphate + 0.00309647 NAD + 0.00309647 Calomide + 0.00309647 Menaquinone 8 + 0.0160207 TTP + 0.00309647 Co2+ + 0.00309647 K+ + 0.0160207 dATP + 0.00309647 Ubiquinone-8 + 40.1102 ATP + 0.00309647 fe3 + 0.00309647 ACP + 0.00309647 S-Adenosyl-L-methionine + 0.0841036 CTP + 0.010648 phosphatidylethanolamine dioctadecanoyl + 0.246697 L-Arginine + 0.00309647 Heme + 0.219088 L-Glutamate => 40 ADP + 0.0250106 Peptidoglycan polymer (n-1 subunits) + 0.00309647 Dimethylbenzimidazole + 40 H+ + 0.00309647 Cobinamide + 0.00309647 apo-ACP + Biomass + 0.484601 PPi + 39.9969 Phosphate